One subsystem of W295_S160.asm1 (Gibbons-Lab/2023_cdiff_venturelli), a genome-scale metabolic model of an organism or community that the file does not name: 14 reactions and 20 genes.
The model file names no subsystems; reactions are grouped by the subsystem or pathway that their identifiers have in BiGG, VMH, KEGG or MetaCyc, so a group may be only a fragment of its pathway.

reaction | equation | compartment | EC | gene rule | PMID
L-2-amino-3-oxobutanoate decarboxylation (spontaneous) | L-2-Amino-3-oxobutanoate + H+ => Aminoacetone + CO2 | cytosol | 1.1.1.381 | none (spontaneous) | -
Aspartate kinase | L-Aspartate + ATP <=> 4-Phospho-L-aspartate + ADP | cytosol | 2.7.2.4 | W295_S160_k141_89_303 or W295_S160_k141_8_97 or W295_S160_k141_98_185 | -
Aspartate-semialdehyde dehydrogenase | L-Aspartate 4-semialdehyde + Nicotinamide adenine dinucleotide phosphate + Phosphate <=> 4-Phospho-L-aspartate + H+ + Nicotinamide adenine dinucleotide phosphate - reduced | cytosol | 1.2.1.11 | W295_S160_k141_102_51 | -
Homoserine dehydrogenase (NADPH) | L-Homoserine + Nicotinamide adenine dinucleotide phosphate <=> L-Aspartate 4-semialdehyde + H+ + Nicotinamide adenine dinucleotide phosphate - reduced | cytosol | 1.1.1.3 | W295_S160_k141_124_59 or W295_S160_k141_52_70 | -
Dihydrodipicolinate synthase | L-Aspartate 4-semialdehyde + Pyruvate => 2,3-Dihydrodipicolinate + 2 H2O + H+ | cytosol | - | W295_S160_k141_102_50 or W295_S160_k141_102_52 or W295_S160_k141_103_191 or W295_S160_k141_122_20 | -
Dihydrodipicolinate reductase (NADPH) | 2,3-Dihydrodipicolinate + H+ + Nicotinamide adenine dinucleotide phosphate - reduced => Nicotinamide adenine dinucleotide phosphate + 2,3,4,5-Tetrahydrodipicolinate | cytosol | 1.3.1.26 | W295_S160_k141_102_53 or W295_S160_k141_102_56 | -
Tetrahydrodipicolinate succinylase | H2O + Succinyl-CoA + 2,3,4,5-Tetrahydrodipicolinate => Coenzyme A + N-Succinyl-2-L-amino-6-oxoheptanedioate | cytosol | 2.3.1.117 | - | -
Succinyldiaminopimelate transaminase | 2-Oxoglutarate + N-Succinyl-LL-2,6-diaminoheptanedioate <=> L-Glutamate + N-Succinyl-2-L-amino-6-oxoheptanedioate | cytosol | 2.6.1.17 | - | -
Homoserine kinase | ATP + L-Homoserine => ADP + H+ + O-Phospho-L-homoserine | cytosol | 2.7.1.39 | W295_S160_k141_120_40 | -
Threonine synthase | H2O + O-Phospho-L-homoserine => Phosphate + L-Threonine | cytosol | 4.2.3.1 | W295_S160_k141_120_39 | -
Threonine aldolase | L-Threonine => Acetaldehyde + Glycine | cytosol | 4.1.2.48, 4.1.2.5 | W295_S160_k141_8_131 | -
Succinyl-diaminopimelate desuccinylase | H2O + N-Succinyl-LL-2,6-diaminoheptanedioate => LL-2,6-Diaminoheptanedioate + Succinate | cytosol | 3.5.1.18 | W295_S160_k141_89_226 or W295_S160_k141_8_234 | -
Diaminopimelate epimerase | LL-2,6-Diaminoheptanedioate <=> Meso-2,6-Diaminoheptanedioate | cytosol | 5.1.1.7 | W295_S160_k141_8_132 | -
Diaminopimelate decarboxylase | Meso-2,6-Diaminoheptanedioate + H+ => CO2 + L-Lysine | cytosol | 4.1.1.20 | W295_S160_k141_89_302 or W295_S160_k141_89_96 | -

Genes: W295_S160_k141_102_51, W295_S160_k141_89_303, W295_S160_k141_8_97, W295_S160_k141_98_185, W295_S160_k141_89_302, W295_S160_k141_89_96, W295_S160_k141_8_132, W295_S160_k141_102_53, W295_S160_k141_102_56, W295_S160_k141_102_50, W295_S160_k141_102_52, W295_S160_k141_103_191, W295_S160_k141_122_20, W295_S160_k141_124_59, W295_S160_k141_52_70, W295_S160_k141_120_40, W295_S160_k141_89_226, W295_S160_k141_8_234, W295_S160_k141_8_131, W295_S160_k141_120_39

Subsystem: Threonine and Lysine Metabolism